AGORA2 Escherichia coli 96 0932: CoA synthesis
Organism: Escherichia coli 96 0932
13 reactions and 12 genes.

reaction | equation | compartment | EC | gene rule | PMID
ATP:Pantothenate 4-Phosphotransferase | ATP + pantetheine <=> ADP + H+ + Pantetheine 4-phosphate | cytosol | 2.7.1.33 | 1005413.3.4936_7.peg | -
Phosphopantetheine Adenylyltransferase (Ec 2.7.7.3) | ATP + H+ + Pantetheine 4-phosphate => Dephospho-CoA + Diphosphate | cytosol | - | 1005413.3.4533_15.peg | -
Dephospho Coenzyme A Kinase | ATP + Dephospho-CoA => ADP + CoA + H+ | cytosol | 2.7.1.24 | 1005413.3.329_12.peg | -
2 dehydropantoate formaldehyde lyase 3 methyl 2 oxobutanoate forming | 2-Dehydropantoate <=> 3-methyl-2-oxobutanoate + formaldehyde | cytosol | - | EC960932_RS01455 | -
3-methyl-2-oxobutanoate hydroxymethyltransferase | 3-methyl-2-oxobutanoate + H2O + 5,10-Methylenetetrahydrofolate => 2-Dehydropantoate + 5,6,7,8-Tetrahydrofolate | cytosol | 2.1.2.11 | 1005413.3.361.peg | -
2-dehydropantoate 2-reductase | 2-Dehydropantoate + H+ + NADPH => NADP+ + (R)-Pantoate | cytosol | 1.1.1.169 | 1005413.3.758.peg | -
pantothenate synthase | beta-alanine + ATP + (R)-Pantoate => AMP + H+ + (R)-Pantothenate + Diphosphate | cytosol | 6.3.2.1 | 1005413.3.360.peg | -
Pantothenate Kinase | ATP + (R)-Pantothenate => D-4-Phosphopantothenate + ADP + H+ | cytosol | 2.7.1.33 | 1005413.3.4936_7.peg | -
Phosphopantothenate-Cysteine Ligase | D-4-Phosphopantothenate + ATP + L-cysteine => N-((R)-4-Phosphopantothenoyl)-L-cysteine + AMP + H+ + Diphosphate | cytosol | 6.3.2.-, 6.3.2.5 | EC960932_RS03430 | -
Phosphopantothenoylcysteine Decarboxylase | N-((R)-4-Phosphopantothenoyl)-L-cysteine + H+ => CO2 + Pantetheine 4-phosphate | cytosol | 4.1.1.36 | 1005413.3.4538.peg | -
(R)-4-Phosphopantothenate:L-Cysteine Ligase Ec:6.3.2.5 | D-4-Phosphopantothenate + CTP + L-cysteine => N-((R)-4-Phosphopantothenoyl)-L-cysteine + CMP + H+ + Diphosphate | cytosol | 6.3.2.5 | 1005413.3.4538.peg | -
acyl-carrier protein synthase | apoprotein + CoA => acyl carrier protein + H+ + adenosine 3,5-bismonophosphate(4-) | cytosol | 2.7.8.7 | EC960932_RS08645 or EC960932_RS18075 | -
[acyl-carrier-protein] phosphodiesterase | acyl carrier protein + H2O => apoprotein + H+ + Pantetheine 4-phosphate | cytosol | 3.1.4.14 | EC960932_RS21085 | -